ME_matrix_GlcAer_WT (opencobra/cobratoolbox): Reactions with no subsystem (part 354 of 494)
Organism: an organism or community that the file does not name
61636 reactions.

- b0592_mRNA -> b0592_mRNA_1. b0592_mRNA_CONV, no gene assigned.
- b0592_mRNA_1 + 18 fmet_tRNA_met + 18 H2O + 18 rib_30_ini + 18 rib_50 -> 18 IF1_inact + 18 IF2-GDP + 18 IF3_inact + 18 H+ + 18 Phosphate + rib_ini_b0592_18. tl_ini_b0592_18_rib, no gene assigned.
- b0592_mRNA_1 + fmet_tRNA_met + H2O + rib_30_ini + rib_50 -> IF1_inact + IF2-GDP + IF3_inact + H+ + Phosphate + rib_ini_b0592_1. tl_ini_b0592_1_rib, no gene assigned.
- b0592_mRNA_1 + 9 fmet_tRNA_met + 9 H2O + 9 rib_30_ini + 9 rib_50 -> 9 IF1_inact + 9 IF2-GDP + 9 IF3_inact + 9 H+ + 9 Phosphate + rib_ini_b0592_9. tl_ini_b0592_9_rib, no gene assigned.
- TU00165_DNA_neu -> TU00165_DNA_act. TU00165_DNA_act_bind, no gene assigned.
- RNAP_70 + TU00165_DNA_act + ATP C10H12N5O13P3 + 2 CTP C9H12N3O14P3 + 5 GTP C10H12N5O14P3 + 8 UTP C9H11N2O15P3 -> RpoD_mono_inact + 15 Diphosphate + transcr_ini_TU00165_cplx. tscr_ini_TU00165, no gene assigned.
- GreA_mono + GreB_mono + Mfd_mono + NusA_mono + NusG_mono + Rho_hexa + RpoZ_mono + transcr_ini_TU00165_cplx <-> transcr_elo_TU00165_cplx. tscr_elo_TU00165_ini_rho_dep, no gene assigned.
- 503 ATP C10H12N5O13P3 + 767 CTP C9H12N3O14P3 + 855 GTP C10H12N5O14P3 + 3 H2O + transcr_elo_TU00165_cplx + 668 UTP C9H11N2O15P3 -> GreA_mono_inact + GreB_mono_inact + Mfd_mono_inact + NusA_mono_inact + NusG_mono_inact + Rho_hexa_inact + RpoZ_mono_inact + TU00165_DNA_neu + TU00165_mRNA + 3 ADP C10H12N5O10P2 + 3 H+ + hRNAP_inact + 3 Phosphate + 2790 Diphosphate. tscr_elo_term_TU00165_rho_dep, no gene assigned.
- RNase_III_dim + TU00165_mRNA <-> TU00165_mRNA_cleav_cplx. TU00165_cleavage_cplx, no gene assigned.
- TU00165_mRNA_cleav_cplx + 2 H2O -> RNase_III_dim_inact + b0588_mRNA + b0589_mRNA + b0590_mRNA + 2 H+. TU00165_cleavage, no gene assigned.
- b0588_mRNA -> b0588_mRNA_1. b0588_mRNA_CONV, no gene assigned.
- b0589_mRNA -> b0589_mRNA_1. b0589_mRNA_CONV, no gene assigned.
- b0590_mRNA -> b0590_mRNA_1. b0590_mRNA_CONV, no gene assigned.
- TU00166_DNA_neu -> TU00166_DNA_act. TU00166_DNA_act_bind, no gene assigned.
- RNAP_70 + TU00166_DNA_act + 4 ATP C10H12N5O13P3 + 3 CTP C9H12N3O14P3 + 5 GTP C10H12N5O14P3 + 4 UTP C9H11N2O15P3 -> RpoD_mono_inact + 15 Diphosphate + transcr_ini_TU00166_cplx. tscr_ini_TU00166, no gene assigned.
- GreA_mono + GreB_mono + Mfd_mono + NusA_mono + NusG_mono + Rho_hexa + RpoZ_mono + transcr_ini_TU00166_cplx <-> transcr_elo_TU00166_cplx. tscr_elo_TU00166_ini_rho_dep, no gene assigned.
- 1044 ATP C10H12N5O13P3 + 1273 CTP C9H12N3O14P3 + 1445 GTP C10H12N5O14P3 + 3 H2O + transcr_elo_TU00166_cplx + 1054 UTP C9H11N2O15P3 -> GreA_mono_inact + GreB_mono_inact + Mfd_mono_inact + NusA_mono_inact + NusG_mono_inact + Rho_hexa_inact + RpoZ_mono_inact + TU00166_DNA_neu + TU00166_mRNA + 3 ADP C10H12N5O10P2 + 3 H+ + hRNAP_inact + 3 Phosphate + 4813 Diphosphate. tscr_elo_term_TU00166_rho_dep, no gene assigned.
- RNase_III_dim + TU00166_mRNA <-> TU00166_mRNA_cleav_cplx. TU00166_cleavage_cplx, no gene assigned.
- TU00166_mRNA_cleav_cplx + 28 H2O -> RNase_III_dim_inact + 8 AMP C10H12N5O7P + b0593_mRNA + b0594_mRNA + b0595_mRNA + b0596_mRNA + b0597_mRNA + 4 CMP C9H12N3O8P + 12 GMP C10H12N5O8P + 28 H+. TU00166_cleavage, no gene assigned.
- b0593_mRNA -> b0593_mRNA_1. b0593_mRNA_CONV, no gene assigned.
- b0593_mRNA_1 + 11 fmet_tRNA_met + 11 H2O + 11 rib_30_ini + 11 rib_50 -> 11 IF1_inact + 11 IF2-GDP + 11 IF3_inact + 11 H+ + 11 Phosphate + rib_ini_b0593_11. tl_ini_b0593_11_rib, no gene assigned.
- b0593_mRNA_1 + fmet_tRNA_met + H2O + rib_30_ini + rib_50 -> IF1_inact + IF2-GDP + IF3_inact + H+ + Phosphate + rib_ini_b0593_1. tl_ini_b0593_1_rib, no gene assigned.
- b0593_mRNA_1 + 23 fmet_tRNA_met + 23 H2O + 23 rib_30_ini + 23 rib_50 -> 23 IF1_inact + 23 IF2-GDP + 23 IF3_inact + 23 H+ + 23 Phosphate + rib_ini_b0593_23. tl_ini_b0593_23_rib, no gene assigned.
- b0594_mRNA -> b0594_mRNA_1. b0594_mRNA_CONV, no gene assigned.
- b0594_mRNA_1 + 15 fmet_tRNA_met + 15 H2O + 15 rib_30_ini + 15 rib_50 -> 15 IF1_inact + 15 IF2-GDP + 15 IF3_inact + 15 H+ + 15 Phosphate + rib_ini_b0594_15. tl_ini_b0594_15_rib, no gene assigned.
- b0594_mRNA_1 + fmet_tRNA_met + H2O + rib_30_ini + rib_50 -> IF1_inact + IF2-GDP + IF3_inact + H+ + Phosphate + rib_ini_b0594_1. tl_ini_b0594_1_rib, no gene assigned.
- b0594_mRNA_1 + 31 fmet_tRNA_met + 31 H2O + 31 rib_30_ini + 31 rib_50 -> 31 IF1_inact + 31 IF2-GDP + 31 IF3_inact + 31 H+ + 31 Phosphate + rib_ini_b0594_31. tl_ini_b0594_31_rib, no gene assigned.
- b0595_mRNA -> b0595_mRNA_1. b0595_mRNA_CONV, no gene assigned.
- b0595_mRNA_1 + 16 fmet_tRNA_met + 16 H2O + 16 rib_30_ini + 16 rib_50 -> 16 IF1_inact + 16 IF2-GDP + 16 IF3_inact + 16 H+ + 16 Phosphate + rib_ini_b0595_16. tl_ini_b0595_16_rib, no gene assigned.
- b0595_mRNA_1 + fmet_tRNA_met + H2O + rib_30_ini + rib_50 -> IF1_inact + IF2-GDP + IF3_inact + H+ + Phosphate + rib_ini_b0595_1. tl_ini_b0595_1_rib, no gene assigned.
- b0595_mRNA_1 + 8 fmet_tRNA_met + 8 H2O + 8 rib_30_ini + 8 rib_50 -> 8 IF1_inact + 8 IF2-GDP + 8 IF3_inact + 8 H+ + 8 Phosphate + rib_ini_b0595_8. tl_ini_b0595_8_rib, no gene assigned.
- b0596_mRNA -> b0596_mRNA_1. b0596_mRNA_CONV, no gene assigned.
- b0596_mRNA_1 + 14 fmet_tRNA_met + 14 H2O + 14 rib_30_ini + 14 rib_50 -> 14 IF1_inact + 14 IF2-GDP + 14 IF3_inact + 14 H+ + 14 Phosphate + rib_ini_b0596_14. tl_ini_b0596_14_rib, no gene assigned.
- b0596_mRNA_1 + fmet_tRNA_met + H2O + rib_30_ini + rib_50 -> IF1_inact + IF2-GDP + IF3_inact + H+ + Phosphate + rib_ini_b0596_1. tl_ini_b0596_1_rib, no gene assigned.
- b0596_mRNA_1 + 7 fmet_tRNA_met + 7 H2O + 7 rib_30_ini + 7 rib_50 -> 7 IF1_inact + 7 IF2-GDP + 7 IF3_inact + 7 H+ + 7 Phosphate + rib_ini_b0596_7. tl_ini_b0596_7_rib, no gene assigned.
- b0597_mRNA -> b0597_mRNA_1. b0597_mRNA_CONV, no gene assigned.
- b0597_mRNA_1 + fmet_tRNA_met + H2O + rib_30_ini + rib_50 -> IF1_inact + IF2-GDP + IF3_inact + H+ + Phosphate + rib_ini_b0597_1. tl_ini_b0597_1_rib, no gene assigned.
- b0597_mRNA_1 + 4 fmet_tRNA_met + 4 H2O + 4 rib_30_ini + 4 rib_50 -> 4 IF1_inact + 4 IF2-GDP + 4 IF3_inact + 4 H+ + 4 Phosphate + rib_ini_b0597_4. tl_ini_b0597_4_rib, no gene assigned.
- b0597_mRNA_1 + 8 fmet_tRNA_met + 8 H2O + 8 rib_30_ini + 8 rib_50 -> 8 IF1_inact + 8 IF2-GDP + 8 IF3_inact + 8 H+ + 8 Phosphate + rib_ini_b0597_8. tl_ini_b0597_8_rib, no gene assigned.
- TU00167_DNA_neu -> TU00167_DNA_act. TU00167_DNA_act_bind, no gene assigned.
- RNAP_70 + TU00167_DNA_act + 4 ATP C10H12N5O13P3 + 4 CTP C9H12N3O14P3 + 2 GTP C10H12N5O14P3 + 6 UTP C9H11N2O15P3 -> RpoD_mono_inact + 15 Diphosphate + transcr_ini_TU00167_cplx. tscr_ini_TU00167, no gene assigned.
- GreA_mono + GreB_mono + Mfd_mono + NusA_mono + NusG_mono + RpoZ_mono + transcr_ini_TU00167_cplx <-> transcr_elo_TU00167_cplx. tscr_elo_TU00167_ini, no gene assigned.
- 182 ATP C10H12N5O13P3 + 194 CTP C9H12N3O14P3 + 192 GTP C10H12N5O14P3 + transcr_elo_TU00167_cplx + 136 UTP C9H11N2O15P3 -> GreA_mono_inact + GreB_mono_inact + Mfd_mono_inact + NusA_mono_inact + NusG_mono_inact + RpoZ_mono_inact + TU00167_DNA_neu + b1252_mRNA + hRNAP_inact + 704 Diphosphate. tscr_elo_term_TU00167, no gene assigned.
- b1252_mRNA -> b1252_mRNA_1. b1252_mRNA_CONV, no gene assigned.
- b1252_mRNA_1 + 14 fmet_tRNA_met + 14 H2O + 14 rib_30_ini + 14 rib_50 -> 14 IF1_inact + 14 IF2-GDP + 14 IF3_inact + 14 H+ + 14 Phosphate + rib_ini_b1252_14. tl_ini_b1252_14_rib, no gene assigned.
- b1252_mRNA_1 + fmet_tRNA_met + H2O + rib_30_ini + rib_50 -> IF1_inact + IF2-GDP + IF3_inact + H+ + Phosphate + rib_ini_b1252_1. tl_ini_b1252_1_rib, no gene assigned.
- b1252_mRNA_1 + 7 fmet_tRNA_met + 7 H2O + 7 rib_30_ini + 7 rib_50 -> 7 IF1_inact + 7 IF2-GDP + 7 IF3_inact + 7 H+ + 7 Phosphate + rib_ini_b1252_7. tl_ini_b1252_7_rib, no gene assigned.
- TU00169_DNA_neu -> TU00169_DNA_act. TU00169_DNA_act_bind, no gene assigned.
- RNAP_70 + TU00169_DNA_act + 4 ATP C10H12N5O13P3 + 2 CTP C9H12N3O14P3 + 5 GTP C10H12N5O14P3 + 5 UTP C9H11N2O15P3 -> RpoD_mono_inact + 15 Diphosphate + transcr_ini_TU00169_cplx. tscr_ini_TU00169, no gene assigned.
- GreA_mono + GreB_mono + Mfd_mono + NusA_mono + NusG_mono + Rho_hexa + RpoZ_mono + transcr_ini_TU00169_cplx <-> transcr_elo_TU00169_cplx. tscr_elo_TU00169_ini_rho_dep, no gene assigned.
- 1302 ATP C10H12N5O13P3 + 1187 CTP C9H12N3O14P3 + 1440 GTP C10H12N5O14P3 + 3 H2O + transcr_elo_TU00169_cplx + 1428 UTP C9H11N2O15P3 -> GreA_mono_inact + GreB_mono_inact + Mfd_mono_inact + NusA_mono_inact + NusG_mono_inact + Rho_hexa_inact + RpoZ_mono_inact + TU00169_DNA_neu + TU00169_mRNA + 3 ADP C10H12N5O10P2 + 3 H+ + hRNAP_inact + 3 Phosphate + 5354 Diphosphate. tscr_elo_term_TU00169_rho_dep, no gene assigned.
- RNase_III_dim + TU00169_mRNA <-> TU00169_mRNA_cleav_cplx. TU00169_cleavage_cplx, no gene assigned.
- TU00169_mRNA_cleav_cplx + 122 H2O -> RNase_III_dim_inact + 36 AMP C10H12N5O7P + b2091_mRNA + b2092_mRNA + b2093_mRNA + b2094_mRNA + b2095_mRNA + b2096_mRNA + 26 CMP C9H12N3O8P + 22 GMP C10H12N5O8P + 122 H+ + 33 UMP C9H11N2O9P. TU00169_cleavage, no gene assigned.
- b2091_mRNA -> b2091_mRNA_1. b2091_mRNA_CONV, no gene assigned.
- b2091_mRNA_1 + 10 fmet_tRNA_met + 10 H2O + 10 rib_30_ini + 10 rib_50 -> 10 IF1_inact + 10 IF2-GDP + 10 IF3_inact + 10 H+ + 10 Phosphate + rib_ini_b2091_10. tl_ini_b2091_10_rib, no gene assigned.
- b2091_mRNA_1 + fmet_tRNA_met + H2O + rib_30_ini + rib_50 -> IF1_inact + IF2-GDP + IF3_inact + H+ + Phosphate + rib_ini_b2091_1. tl_ini_b2091_1_rib, no gene assigned.
- b2091_mRNA_1 + 20 fmet_tRNA_met + 20 H2O + 20 rib_30_ini + 20 rib_50 -> 20 IF1_inact + 20 IF2-GDP + 20 IF3_inact + 20 H+ + 20 Phosphate + rib_ini_b2091_20. tl_ini_b2091_20_rib, no gene assigned.
- b2092_mRNA -> b2092_mRNA_1. b2092_mRNA_CONV, no gene assigned.
- b2092_mRNA_1 + 13 fmet_tRNA_met + 13 H2O + 13 rib_30_ini + 13 rib_50 -> 13 IF1_inact + 13 IF2-GDP + 13 IF3_inact + 13 H+ + 13 Phosphate + rib_ini_b2092_13. tl_ini_b2092_13_rib, no gene assigned.
- b2092_mRNA_1 + fmet_tRNA_met + H2O + rib_30_ini + rib_50 -> IF1_inact + IF2-GDP + IF3_inact + H+ + Phosphate + rib_ini_b2092_1. tl_ini_b2092_1_rib, no gene assigned.
- b2092_mRNA_1 + 26 fmet_tRNA_met + 26 H2O + 26 rib_30_ini + 26 rib_50 -> 26 IF1_inact + 26 IF2-GDP + 26 IF3_inact + 26 H+ + 26 Phosphate + rib_ini_b2092_26. tl_ini_b2092_26_rib, no gene assigned.
- b2093_mRNA -> b2093_mRNA_1. b2093_mRNA_CONV, no gene assigned.
- b2093_mRNA_1 + fmet_tRNA_met + H2O + rib_30_ini + rib_50 -> IF1_inact + IF2-GDP + IF3_inact + H+ + Phosphate + rib_ini_b2093_1. tl_ini_b2093_1_rib, no gene assigned.
- b2093_mRNA_1 + 2 fmet_tRNA_met + 2 H2O + 2 rib_30_ini + 2 rib_50 -> 2 IF1_inact + 2 IF2-GDP + 2 IF3_inact + 2 H+ + 2 Phosphate + rib_ini_b2093_2. tl_ini_b2093_2_rib, no gene assigned.
- b2093_mRNA_1 + 5 fmet_tRNA_met + 5 H2O + 5 rib_30_ini + 5 rib_50 -> 5 IF1_inact + 5 IF2-GDP + 5 IF3_inact + 5 H+ + 5 Phosphate + rib_ini_b2093_5. tl_ini_b2093_5_rib, no gene assigned.
- b2094_mRNA -> b2094_mRNA_1. b2094_mRNA_CONV, no gene assigned.
- b2094_mRNA_1 + fmet_tRNA_met + H2O + rib_30_ini + rib_50 -> IF1_inact + IF2-GDP + IF3_inact + H+ + Phosphate + rib_ini_b2094_1. tl_ini_b2094_1_rib, no gene assigned.
- b2094_mRNA_1 + 4 fmet_tRNA_met + 4 H2O + 4 rib_30_ini + 4 rib_50 -> 4 IF1_inact + 4 IF2-GDP + 4 IF3_inact + 4 H+ + 4 Phosphate + rib_ini_b2094_4. tl_ini_b2094_4_rib, no gene assigned.
- b2094_mRNA_1 + 8 fmet_tRNA_met + 8 H2O + 8 rib_30_ini + 8 rib_50 -> 8 IF1_inact + 8 IF2-GDP + 8 IF3_inact + 8 H+ + 8 Phosphate + rib_ini_b2094_8. tl_ini_b2094_8_rib, no gene assigned.
- b2095_mRNA -> b2095_mRNA_1. b2095_mRNA_CONV, no gene assigned.
- b2095_mRNA_1 + 12 fmet_tRNA_met + 12 H2O + 12 rib_30_ini + 12 rib_50 -> 12 IF1_inact + 12 IF2-GDP + 12 IF3_inact + 12 H+ + 12 Phosphate + rib_ini_b2095_12. tl_ini_b2095_12_rib, no gene assigned.
- b2095_mRNA_1 + fmet_tRNA_met + H2O + rib_30_ini + rib_50 -> IF1_inact + IF2-GDP + IF3_inact + H+ + Phosphate + rib_ini_b2095_1. tl_ini_b2095_1_rib, no gene assigned.
- b2095_mRNA_1 + 24 fmet_tRNA_met + 24 H2O + 24 rib_30_ini + 24 rib_50 -> 24 IF1_inact + 24 IF2-GDP + 24 IF3_inact + 24 H+ + 24 Phosphate + rib_ini_b2095_24. tl_ini_b2095_24_rib, no gene assigned.
- b2096_mRNA -> b2096_mRNA_1. b2096_mRNA_CONV, no gene assigned.
- b2096_mRNA_1 + 16 fmet_tRNA_met + 16 H2O + 16 rib_30_ini + 16 rib_50 -> 16 IF1_inact + 16 IF2-GDP + 16 IF3_inact + 16 H+ + 16 Phosphate + rib_ini_b2096_16. tl_ini_b2096_16_rib, no gene assigned.
- b2096_mRNA_1 + fmet_tRNA_met + H2O + rib_30_ini + rib_50 -> IF1_inact + IF2-GDP + IF3_inact + H+ + Phosphate + rib_ini_b2096_1. tl_ini_b2096_1_rib, no gene assigned.
- b2096_mRNA_1 + 8 fmet_tRNA_met + 8 H2O + 8 rib_30_ini + 8 rib_50 -> 8 IF1_inact + 8 IF2-GDP + 8 IF3_inact + 8 H+ + 8 Phosphate + rib_ini_b2096_8. tl_ini_b2096_8_rib, no gene assigned.
- TU00170_DNA_neu -> TU00170_DNA_act. TU00170_DNA_act_bind, no gene assigned.
- RNAP_70 + TU00170_DNA_act + 6 ATP C10H12N5O13P3 + 5 CTP C9H12N3O14P3 + 3 GTP C10H12N5O14P3 + 2 UTP C9H11N2O15P3 -> RpoD_mono_inact + 15 Diphosphate + transcr_ini_TU00170_cplx. tscr_ini_TU00170, no gene assigned.
- GreA_mono + GreB_mono + Mfd_mono + NusA_mono + NusG_mono + Rho_hexa + RpoZ_mono + transcr_ini_TU00170_cplx <-> transcr_elo_TU00170_cplx. tscr_elo_TU00170_ini_rho_dep, no gene assigned.
- 1048 ATP C10H12N5O13P3 + 1190 CTP C9H12N3O14P3 + 1278 GTP C10H12N5O14P3 + 3 H2O + transcr_elo_TU00170_cplx + 971 UTP C9H11N2O15P3 -> GreA_mono_inact + GreB_mono_inact + Mfd_mono_inact + NusA_mono_inact + NusG_mono_inact + Rho_hexa_inact + RpoZ_mono_inact + TU00170_DNA_neu + TU00170_mRNA + 3 ADP C10H12N5O10P2 + 3 H+ + hRNAP_inact + 3 Phosphate + 4484 Diphosphate. tscr_elo_term_TU00170_rho_dep, no gene assigned.
- RNase_III_dim + TU00170_mRNA <-> TU00170_mRNA_cleav_cplx. TU00170_cleavage_cplx, no gene assigned.
- TU00170_mRNA_cleav_cplx + 143 H2O -> RNase_III_dim_inact + 31 AMP C10H12N5O7P + b2903_mRNA + b2904_mRNA + b2905_mRNA + 32 CMP C9H12N3O8P + 33 GMP C10H12N5O8P + 143 H+ + 45 UMP C9H11N2O9P. TU00170_cleavage, no gene assigned.
- b2903_mRNA -> b2903_mRNA_1. b2903_mRNA_CONV, no gene assigned.
- b2903_mRNA_1 + fmet_tRNA_met + H2O + rib_30_ini + rib_50 -> IF1_inact + IF2-GDP + IF3_inact + H+ + Phosphate + rib_ini_b2903_1. tl_ini_b2903_1_rib, no gene assigned.
- b2903_mRNA_1 + 28 fmet_tRNA_met + 28 H2O + 28 rib_30_ini + 28 rib_50 -> 28 IF1_inact + 28 IF2-GDP + 28 IF3_inact + 28 H+ + 28 Phosphate + rib_ini_b2903_28. tl_ini_b2903_28_rib, no gene assigned.
- b2903_mRNA_1 + 56 fmet_tRNA_met + 56 H2O + 56 rib_30_ini + 56 rib_50 -> 56 IF1_inact + 56 IF2-GDP + 56 IF3_inact + 56 H+ + 56 Phosphate + rib_ini_b2903_56. tl_ini_b2903_56_rib, no gene assigned.
- b2904_mRNA -> b2904_mRNA_1. b2904_mRNA_CONV, no gene assigned.
- b2904_mRNA_1 + fmet_tRNA_met + H2O + rib_30_ini + rib_50 -> IF1_inact + IF2-GDP + IF3_inact + H+ + Phosphate + rib_ini_b2904_1. tl_ini_b2904_1_rib, no gene assigned.
- b2904_mRNA_1 + 3 fmet_tRNA_met + 3 H2O + 3 rib_30_ini + 3 rib_50 -> 3 IF1_inact + 3 IF2-GDP + 3 IF3_inact + 3 H+ + 3 Phosphate + rib_ini_b2904_3. tl_ini_b2904_3_rib, no gene assigned.
- b2904_mRNA_1 + 7 fmet_tRNA_met + 7 H2O + 7 rib_30_ini + 7 rib_50 -> 7 IF1_inact + 7 IF2-GDP + 7 IF3_inact + 7 H+ + 7 Phosphate + rib_ini_b2904_7. tl_ini_b2904_7_rib, no gene assigned.
- b2905_mRNA -> b2905_mRNA_1. b2905_mRNA_CONV, no gene assigned.
- b2905_mRNA_1 + 10 fmet_tRNA_met + 10 H2O + 10 rib_30_ini + 10 rib_50 -> 10 IF1_inact + 10 IF2-GDP + 10 IF3_inact + 10 H+ + 10 Phosphate + rib_ini_b2905_10. tl_ini_b2905_10_rib, no gene assigned.
- b2905_mRNA_1 + fmet_tRNA_met + H2O + rib_30_ini + rib_50 -> IF1_inact + IF2-GDP + IF3_inact + H+ + Phosphate + rib_ini_b2905_1. tl_ini_b2905_1_rib, no gene assigned.
- b2905_mRNA_1 + 21 fmet_tRNA_met + 21 H2O + 21 rib_30_ini + 21 rib_50 -> 21 IF1_inact + 21 IF2-GDP + 21 IF3_inact + 21 H+ + 21 Phosphate + rib_ini_b2905_21. tl_ini_b2905_21_rib, no gene assigned.
- TU00172_DNA_neu -> TU00172_DNA_act. TU00172_DNA_act_bind, no gene assigned.
- RNAP_70 + TU00172_DNA_act + 6 ATP C10H12N5O13P3 + CTP C9H12N3O14P3 + 3 GTP C10H12N5O14P3 + 6 UTP C9H11N2O15P3 -> RpoD_mono_inact + 15 Diphosphate + transcr_ini_TU00172_cplx. tscr_ini_TU00172, no gene assigned.
- GreA_mono + GreB_mono + Mfd_mono + NusA_mono + NusG_mono + Rho_hexa + RpoZ_mono + transcr_ini_TU00172_cplx <-> transcr_elo_TU00172_cplx. tscr_elo_TU00172_ini_rho_dep, no gene assigned.
- 548 ATP C10H12N5O13P3 + 556 CTP C9H12N3O14P3 + 615 GTP C10H12N5O14P3 + 3 H2O + transcr_elo_TU00172_cplx + 532 UTP C9H11N2O15P3 -> GreA_mono_inact + GreB_mono_inact + Mfd_mono_inact + NusA_mono_inact + NusG_mono_inact + Rho_hexa_inact + RpoZ_mono_inact + TU00172_DNA_neu + TU00172_mRNA + 3 ADP C10H12N5O10P2 + 3 H+ + hRNAP_inact + 3 Phosphate + 2248 Diphosphate. tscr_elo_term_TU00172_rho_dep, no gene assigned.
- RNase_III_dim + TU00172_mRNA <-> TU00172_mRNA_cleav_cplx. TU00172_cleavage_cplx, no gene assigned.
- TU00172_mRNA_cleav_cplx + 140 H2O -> RNase_III_dim_inact + 38 AMP C10H12N5O7P + b0809_mRNA + b0810_mRNA + b0811_mRNA + 37 CMP C9H12N3O8P + 33 GMP C10H12N5O8P + 140 H+ + 30 UMP C9H11N2O9P. TU00172_cleavage, no gene assigned.
- b0809_mRNA -> b0809_mRNA_1. b0809_mRNA_CONV, no gene assigned.
- b0810_mRNA -> b0810_mRNA_1. b0810_mRNA_CONV, no gene assigned.
- b0811_mRNA -> b0811_mRNA_1. b0811_mRNA_CONV, no gene assigned.
- TU00178_DNA_neu -> TU00178_DNA_act. TU00178_DNA_act_bind, no gene assigned.
- RNAP_70 + TU00178_DNA_act + 7 ATP C10H12N5O13P3 + 3 CTP C9H12N3O14P3 + 3 GTP C10H12N5O14P3 + 3 UTP C9H11N2O15P3 -> RpoD_mono_inact + 15 Diphosphate + transcr_ini_TU00178_cplx. tscr_ini_TU00178, no gene assigned.
- GreA_mono + GreB_mono + Mfd_mono + NusA_mono + NusG_mono + Rho_hexa + RpoZ_mono + transcr_ini_TU00178_cplx <-> transcr_elo_TU00178_cplx. tscr_elo_TU00178_ini_rho_dep, no gene assigned.
- 1097 ATP C10H12N5O13P3 + 1203 CTP C9H12N3O14P3 + 1378 GTP C10H12N5O14P3 + 3 H2O + transcr_elo_TU00178_cplx + 1140 UTP C9H11N2O15P3 -> GreA_mono_inact + GreB_mono_inact + Mfd_mono_inact + NusA_mono_inact + NusG_mono_inact + Rho_hexa_inact + RpoZ_mono_inact + TU00178_DNA_neu + TU00178_mRNA + 3 ADP C10H12N5O10P2 + 3 H+ + hRNAP_inact + 3 Phosphate + 4815 Diphosphate. tscr_elo_term_TU00178_rho_dep, no gene assigned.
- RNase_III_dim + TU00178_mRNA <-> TU00178_mRNA_cleav_cplx. TU00178_cleavage_cplx, no gene assigned.
- TU00178_mRNA_cleav_cplx + 2548 H2O -> RNase_III_dim_inact + 580 AMP C10H12N5O7P + b0001_mRNA + b0002_mRNA + b0003_mRNA + b0004_mRNA + 637 CMP C9H12N3O8P + 711 GMP C10H12N5O8P + 2548 H+ + 617 UMP C9H11N2O9P. TU00178_cleavage, no gene assigned.
- b0001_mRNA -> b0001_mRNA_1. b0001_mRNA_CONV, no gene assigned.
- b0002_mRNA -> b0002_mRNA_1. b0002_mRNA_CONV, no gene assigned.
- b0003_mRNA -> b0003_mRNA_1. b0003_mRNA_CONV, no gene assigned.
- b0004_mRNA -> b0004_mRNA_1. b0004_mRNA_CONV, no gene assigned.
- TU00179_DNA_neu -> TU00179_DNA_act. TU00179_DNA_act_bind, no gene assigned.
- RNAP_70 + TU00179_DNA_act + 4 ATP C10H12N5O13P3 + 5 CTP C9H12N3O14P3 + 2 GTP C10H12N5O14P3 + 5 UTP C9H11N2O15P3 -> RpoD_mono_inact + 15 Diphosphate + transcr_ini_TU00179_cplx. tscr_ini_TU00179, no gene assigned.
- GreA_mono + GreB_mono + Mfd_mono + NusA_mono + NusG_mono + Rho_hexa + RpoZ_mono + transcr_ini_TU00179_cplx <-> transcr_elo_TU00179_cplx. tscr_elo_TU00179_ini_rho_dep, no gene assigned.
- 1211 ATP C10H12N5O13P3 + 1296 CTP C9H12N3O14P3 + 1328 GTP C10H12N5O14P3 + 3 H2O + transcr_elo_TU00179_cplx + 1013 UTP C9H11N2O15P3 -> GreA_mono_inact + GreB_mono_inact + Mfd_mono_inact + NusA_mono_inact + NusG_mono_inact + Rho_hexa_inact + RpoZ_mono_inact + TU00179_DNA_neu + TU00179_mRNA + 3 ADP C10H12N5O10P2 + 3 H+ + hRNAP_inact + 3 Phosphate + 4845 Diphosphate. tscr_elo_term_TU00179_rho_dep, no gene assigned.
- RNase_III_dim + TU00179_mRNA <-> TU00179_mRNA_cleav_cplx. TU00179_cleavage_cplx, no gene assigned.
- TU00179_mRNA_cleav_cplx + 108 H2O -> RNase_III_dim_inact + 32 AMP C10H12N5O7P + b0071_mRNA + b0072_mRNA + b0073_mRNA + b0074_mRNA + b0075_mRNA + 33 CMP C9H12N3O8P + 25 GMP C10H12N5O8P + 108 H+ + 14 UMP C9H11N2O9P. TU00179_cleavage, no gene assigned.
- b0071_mRNA -> b0071_mRNA_1. b0071_mRNA_CONV, no gene assigned.
- b0072_mRNA -> b0072_mRNA_1. b0072_mRNA_CONV, no gene assigned.
- b0073_mRNA -> b0073_mRNA_1. b0073_mRNA_CONV, no gene assigned.
- b0074_mRNA -> b0074_mRNA_1. b0074_mRNA_CONV, no gene assigned.
- b0075_mRNA -> b0075_mRNA_1. b0075_mRNA_CONV, no gene assigned.
- TU00182_DNA_neu -> TU00182_DNA_act. TU00182_DNA_act_bind, no gene assigned.
- RNAP_70 + TU00182_DNA_act + 6 ATP C10H12N5O13P3 + 7 CTP C9H12N3O14P3 + 2 GTP C10H12N5O14P3 + UTP C9H11N2O15P3 -> RpoD_mono_inact + 15 Diphosphate + transcr_ini_TU00182_cplx. tscr_ini_TU00182, no gene assigned.
- GreA_mono + GreB_mono + Mfd_mono + NusA_mono + NusG_mono + Rho_hexa + RpoZ_mono + transcr_ini_TU00182_cplx <-> transcr_elo_TU00182_cplx. tscr_elo_TU00182_ini_rho_dep, no gene assigned.
- 1757 ATP C10H12N5O13P3 + 1945 CTP C9H12N3O14P3 + 1974 GTP C10H12N5O14P3 + 3 H2O + transcr_elo_TU00182_cplx + 1620 UTP C9H11N2O15P3 -> GreA_mono_inact + GreB_mono_inact + Mfd_mono_inact + NusA_mono_inact + NusG_mono_inact + Rho_hexa_inact + RpoZ_mono_inact + TU00182_DNA_neu + TU00182_mRNA + 3 ADP C10H12N5O10P2 + 3 H+ + hRNAP_inact + 3 Phosphate + 7293 Diphosphate. tscr_elo_term_TU00182_rho_dep, no gene assigned.
- RNase_III_dim + TU00182_mRNA <-> TU00182_mRNA_cleav_cplx. TU00182_cleavage_cplx, no gene assigned.
- TU00182_mRNA_cleav_cplx + 573 H2O -> RNase_III_dim_inact + 190 AMP C10H12N5O7P + b3212_mRNA + b3213_mRNA + b3214_mRNA + 108 CMP C9H12N3O8P + 78 GMP C10H12N5O8P + 573 H+ + 195 UMP C9H11N2O9P. TU00182_cleavage, no gene assigned.
- b3212_mRNA -> b3212_mRNA_1. b3212_mRNA_CONV, no gene assigned.
- b3212_mRNA_1 + fmet_tRNA_met + H2O + rib_30_ini + rib_50 -> IF1_inact + IF2-GDP + IF3_inact + H+ + Phosphate + rib_ini_b3212_1. tl_ini_b3212_1_rib, no gene assigned.
- b3212_mRNA_1 + 44 fmet_tRNA_met + 44 H2O + 44 rib_30_ini + 44 rib_50 -> 44 IF1_inact + 44 IF2-GDP + 44 IF3_inact + 44 H+ + 44 Phosphate + rib_ini_b3212_44. tl_ini_b3212_44_rib, no gene assigned.
- b3212_mRNA_1 + 89 fmet_tRNA_met + 89 H2O + 89 rib_30_ini + 89 rib_50 -> 89 IF1_inact + 89 IF2-GDP + 89 IF3_inact + 89 H+ + 89 Phosphate + rib_ini_b3212_89. tl_ini_b3212_89_rib, no gene assigned.
- b3213_mRNA -> b3213_mRNA_1. b3213_mRNA_CONV, no gene assigned.
- b3213_mRNA_1 + 13 fmet_tRNA_met + 13 H2O + 13 rib_30_ini + 13 rib_50 -> 13 IF1_inact + 13 IF2-GDP + 13 IF3_inact + 13 H+ + 13 Phosphate + rib_ini_b3213_13. tl_ini_b3213_13_rib, no gene assigned.
- b3213_mRNA_1 + fmet_tRNA_met + H2O + rib_30_ini + rib_50 -> IF1_inact + IF2-GDP + IF3_inact + H+ + Phosphate + rib_ini_b3213_1. tl_ini_b3213_1_rib, no gene assigned.
- b3213_mRNA_1 + 27 fmet_tRNA_met + 27 H2O + 27 rib_30_ini + 27 rib_50 -> 27 IF1_inact + 27 IF2-GDP + 27 IF3_inact + 27 H+ + 27 Phosphate + rib_ini_b3213_27. tl_ini_b3213_27_rib, no gene assigned.
- b3214_mRNA -> b3214_mRNA_1. b3214_mRNA_CONV, no gene assigned.
- b3214_mRNA_1 + 14 fmet_tRNA_met + 14 H2O + 14 rib_30_ini + 14 rib_50 -> 14 IF1_inact + 14 IF2-GDP + 14 IF3_inact + 14 H+ + 14 Phosphate + rib_ini_b3214_14. tl_ini_b3214_14_rib, no gene assigned.
- b3214_mRNA_1 + fmet_tRNA_met + H2O + rib_30_ini + rib_50 -> IF1_inact + IF2-GDP + IF3_inact + H+ + Phosphate + rib_ini_b3214_1. tl_ini_b3214_1_rib, no gene assigned.
- b3214_mRNA_1 + 7 fmet_tRNA_met + 7 H2O + 7 rib_30_ini + 7 rib_50 -> 7 IF1_inact + 7 IF2-GDP + 7 IF3_inact + 7 H+ + 7 Phosphate + rib_ini_b3214_7. tl_ini_b3214_7_rib, no gene assigned.
- TU00183_DNA_neu -> TU00183_DNA_act. TU00183_DNA_act_bind, no gene assigned.
- RNAP_70 + TU00183_DNA_act + 8 ATP C10H12N5O13P3 + CTP C9H12N3O14P3 + 4 GTP C10H12N5O14P3 + 3 UTP C9H11N2O15P3 -> RpoD_mono_inact + 15 Diphosphate + transcr_ini_TU00183_cplx. tscr_ini_TU00183, no gene assigned.
- GreA_mono + GreB_mono + Mfd_mono + NusA_mono + NusG_mono + Rho_hexa + RpoZ_mono + transcr_ini_TU00183_cplx <-> transcr_elo_TU00183_cplx. tscr_elo_TU00183_ini_rho_dep, no gene assigned.
- 285 ATP C10H12N5O13P3 + 272 CTP C9H12N3O14P3 + 324 GTP C10H12N5O14P3 + 3 H2O + transcr_elo_TU00183_cplx + 210 UTP C9H11N2O15P3 -> GreA_mono_inact + GreB_mono_inact + Mfd_mono_inact + NusA_mono_inact + NusG_mono_inact + Rho_hexa_inact + RpoZ_mono_inact + TU00183_DNA_neu + 3 ADP C10H12N5O10P2 + b3460_mRNA + 3 H+ + hRNAP_inact + 3 Phosphate + 1088 Diphosphate. tscr_elo_term_TU00183_rho_dep, no gene assigned.
- b3460_mRNA -> b3460_mRNA_1. b3460_mRNA_CONV, no gene assigned.
- b3460_mRNA_1 + 10 fmet_tRNA_met + 10 H2O + 10 rib_30_ini + 10 rib_50 -> 10 IF1_inact + 10 IF2-GDP + 10 IF3_inact + 10 H+ + 10 Phosphate + rib_ini_b3460_10. tl_ini_b3460_10_rib, no gene assigned.
- b3460_mRNA_1 + fmet_tRNA_met + H2O + rib_30_ini + rib_50 -> IF1_inact + IF2-GDP + IF3_inact + H+ + Phosphate + rib_ini_b3460_1. tl_ini_b3460_1_rib, no gene assigned.
- b3460_mRNA_1 + 21 fmet_tRNA_met + 21 H2O + 21 rib_30_ini + 21 rib_50 -> 21 IF1_inact + 21 IF2-GDP + 21 IF3_inact + 21 H+ + 21 Phosphate + rib_ini_b3460_21. tl_ini_b3460_21_rib, no gene assigned.
- TU00184_DNA_neu -> TU00184_DNA_act. TU00184_DNA_act_bind, no gene assigned.
- RNAP_70 + TU00184_DNA_act + 7 ATP C10H12N5O13P3 + 2 CTP C9H12N3O14P3 + 5 GTP C10H12N5O14P3 + 2 UTP C9H11N2O15P3 -> RpoD_mono_inact + 15 Diphosphate + transcr_ini_TU00184_cplx. tscr_ini_TU00184, no gene assigned.
- GreA_mono + GreB_mono + Mfd_mono + NusA_mono + NusG_mono + Rho_hexa + RpoZ_mono + transcr_ini_TU00184_cplx <-> transcr_elo_TU00184_cplx. tscr_elo_TU00184_ini_rho_dep, no gene assigned.
- 982 ATP C10H12N5O13P3 + 1235 CTP C9H12N3O14P3 + 1456 GTP C10H12N5O14P3 + 3 H2O + transcr_elo_TU00184_cplx + 1151 UTP C9H11N2O15P3 -> GreA_mono_inact + GreB_mono_inact + Mfd_mono_inact + NusA_mono_inact + NusG_mono_inact + Rho_hexa_inact + RpoZ_mono_inact + TU00184_DNA_neu + TU00184_mRNA + 3 ADP C10H12N5O10P2 + 3 H+ + hRNAP_inact + 3 Phosphate + 4821 Diphosphate. tscr_elo_term_TU00184_rho_dep, no gene assigned.
- RNase_III_dim + TU00184_mRNA <-> TU00184_mRNA_cleav_cplx. TU00184_cleavage_cplx, no gene assigned.
- TU00184_mRNA_cleav_cplx + 52 H2O -> RNase_III_dim_inact + 11 AMP C10H12N5O7P + b3454_v1_mRNA + b3455_v1_mRNA + b3456_v1_mRNA + b3457_v1_mRNA + b3458_v1_mRNA + 13 CMP C9H12N3O8P + 13 GMP C10H12N5O8P + 52 H+ + 11 UMP C9H11N2O9P. TU00184_cleavage, no gene assigned.
- b3454_v1_mRNA -> b3454_mRNA_1. b3454_v1_mRNA_CONV, no gene assigned.
- b3454_mRNA_1 + 13 fmet_tRNA_met + 13 H2O + 13 rib_30_ini + 13 rib_50 -> 13 IF1_inact + 13 IF2-GDP + 13 IF3_inact + 13 H+ + 13 Phosphate + rib_ini_b3454_13. tl_ini_b3454_13_rib, no gene assigned.
- b3454_mRNA_1 + fmet_tRNA_met + H2O + rib_30_ini + rib_50 -> IF1_inact + IF2-GDP + IF3_inact + H+ + Phosphate + rib_ini_b3454_1. tl_ini_b3454_1_rib, no gene assigned.
- b3454_mRNA_1 + 6 fmet_tRNA_met + 6 H2O + 6 rib_30_ini + 6 rib_50 -> 6 IF1_inact + 6 IF2-GDP + 6 IF3_inact + 6 H+ + 6 Phosphate + rib_ini_b3454_6. tl_ini_b3454_6_rib, no gene assigned.
- b3455_v1_mRNA -> b3455_mRNA_1. b3455_v1_mRNA_CONV, no gene assigned.
- b3455_mRNA_1 + 15 fmet_tRNA_met + 15 H2O + 15 rib_30_ini + 15 rib_50 -> 15 IF1_inact + 15 IF2-GDP + 15 IF3_inact + 15 H+ + 15 Phosphate + rib_ini_b3455_15. tl_ini_b3455_15_rib, no gene assigned.
- b3455_mRNA_1 + fmet_tRNA_met + H2O + rib_30_ini + rib_50 -> IF1_inact + IF2-GDP + IF3_inact + H+ + Phosphate + rib_ini_b3455_1. tl_ini_b3455_1_rib, no gene assigned.
- b3455_mRNA_1 + 7 fmet_tRNA_met + 7 H2O + 7 rib_30_ini + 7 rib_50 -> 7 IF1_inact + 7 IF2-GDP + 7 IF3_inact + 7 H+ + 7 Phosphate + rib_ini_b3455_7. tl_ini_b3455_7_rib, no gene assigned.
- b3456_v1_mRNA -> b3456_mRNA_1. b3456_v1_mRNA_CONV, no gene assigned.
- b3456_mRNA_1 + 12 fmet_tRNA_met + 12 H2O + 12 rib_30_ini + 12 rib_50 -> 12 IF1_inact + 12 IF2-GDP + 12 IF3_inact + 12 H+ + 12 Phosphate + rib_ini_b3456_12. tl_ini_b3456_12_rib, no gene assigned.
- b3456_mRNA_1 + fmet_tRNA_met + H2O + rib_30_ini + rib_50 -> IF1_inact + IF2-GDP + IF3_inact + H+ + Phosphate + rib_ini_b3456_1. tl_ini_b3456_1_rib, no gene assigned.
- b3456_mRNA_1 + 25 fmet_tRNA_met + 25 H2O + 25 rib_30_ini + 25 rib_50 -> 25 IF1_inact + 25 IF2-GDP + 25 IF3_inact + 25 H+ + 25 Phosphate + rib_ini_b3456_25. tl_ini_b3456_25_rib, no gene assigned.
- b3457_v1_mRNA -> b3457_mRNA_1. b3457_v1_mRNA_CONV, no gene assigned.
- b3457_mRNA_1 + 18 fmet_tRNA_met + 18 H2O + 18 rib_30_ini + 18 rib_50 -> 18 IF1_inact + 18 IF2-GDP + 18 IF3_inact + 18 H+ + 18 Phosphate + rib_ini_b3457_18. tl_ini_b3457_18_rib, no gene assigned.
- b3457_mRNA_1 + fmet_tRNA_met + H2O + rib_30_ini + rib_50 -> IF1_inact + IF2-GDP + IF3_inact + H+ + Phosphate + rib_ini_b3457_1. tl_ini_b3457_1_rib, no gene assigned.
- b3457_mRNA_1 + 9 fmet_tRNA_met + 9 H2O + 9 rib_30_ini + 9 rib_50 -> 9 IF1_inact + 9 IF2-GDP + 9 IF3_inact + 9 H+ + 9 Phosphate + rib_ini_b3457_9. tl_ini_b3457_9_rib, no gene assigned.
- b3458_v1_mRNA -> b3458_mRNA_1. b3458_v1_mRNA_CONV, no gene assigned.
- b3458_mRNA_1 + 10 fmet_tRNA_met + 10 H2O + 10 rib_30_ini + 10 rib_50 -> 10 IF1_inact + 10 IF2-GDP + 10 IF3_inact + 10 H+ + 10 Phosphate + rib_ini_b3458_10. tl_ini_b3458_10_rib, no gene assigned.
- b3458_mRNA_1 + fmet_tRNA_met + H2O + rib_30_ini + rib_50 -> IF1_inact + IF2-GDP + IF3_inact + H+ + Phosphate + rib_ini_b3458_1. tl_ini_b3458_1_rib, no gene assigned.
- b3458_mRNA_1 + 21 fmet_tRNA_met + 21 H2O + 21 rib_30_ini + 21 rib_50 -> 21 IF1_inact + 21 IF2-GDP + 21 IF3_inact + 21 H+ + 21 Phosphate + rib_ini_b3458_21. tl_ini_b3458_21_rib, no gene assigned.
- TU00185_DNA_neu -> TU00185_DNA_act. TU00185_DNA_act_bind, no gene assigned.
- RNAP_70 + TU00185_DNA_act + 4 ATP C10H12N5O13P3 + 5 CTP C9H12N3O14P3 + 2 GTP C10H12N5O14P3 + 5 UTP C9H11N2O15P3 -> RpoD_mono_inact + 15 Diphosphate + transcr_ini_TU00185_cplx. tscr_ini_TU00185, no gene assigned.
- GreA_mono + GreB_mono + Mfd_mono + NusA_mono + NusG_mono + Rho_hexa + RpoZ_mono + transcr_ini_TU00185_cplx <-> transcr_elo_TU00185_cplx. tscr_elo_TU00185_ini_rho_dep, no gene assigned.
- 277 ATP C10H12N5O13P3 + 299 CTP C9H12N3O14P3 + 364 GTP C10H12N5O14P3 + 3 H2O + transcr_elo_TU00185_cplx + 310 UTP C9H11N2O15P3 -> GreA_mono_inact + GreB_mono_inact + Mfd_mono_inact + NusA_mono_inact + NusG_mono_inact + Rho_hexa_inact + RpoZ_mono_inact + TU00185_DNA_neu + 3 ADP C10H12N5O10P2 + b2838_mRNA + 3 H+ + hRNAP_inact + 3 Phosphate + 1247 Diphosphate. tscr_elo_term_TU00185_rho_dep, no gene assigned.
- b2838_mRNA -> b2838_mRNA_1. b2838_mRNA_CONV, no gene assigned.
- b2838_mRNA_1 + 12 fmet_tRNA_met + 12 H2O + 12 rib_30_ini + 12 rib_50 -> 12 IF1_inact + 12 IF2-GDP + 12 IF3_inact + 12 H+ + 12 Phosphate + rib_ini_b2838_12. tl_ini_b2838_12_rib, no gene assigned.
- b2838_mRNA_1 + fmet_tRNA_met + H2O + rib_30_ini + rib_50 -> IF1_inact + IF2-GDP + IF3_inact + H+ + Phosphate + rib_ini_b2838_1. tl_ini_b2838_1_rib, no gene assigned.
- b2838_mRNA_1 + 24 fmet_tRNA_met + 24 H2O + 24 rib_30_ini + 24 rib_50 -> 24 IF1_inact + 24 IF2-GDP + 24 IF3_inact + 24 H+ + 24 Phosphate + rib_ini_b2838_24. tl_ini_b2838_24_rib, no gene assigned.
- TU00188_DNA_neu -> TU00188_DNA_act. TU00188_DNA_act_bind, no gene assigned.
- RNAP_70 + TU00188_DNA_act + 4 ATP C10H12N5O13P3 + CTP C9H12N3O14P3 + 6 GTP C10H12N5O14P3 + 5 UTP C9H11N2O15P3 -> RpoD_mono_inact + 15 Diphosphate + transcr_ini_TU00188_cplx. tscr_ini_TU00188, no gene assigned.
- GreA_mono + GreB_mono + Mfd_mono + NusA_mono + NusG_mono + Rho_hexa + RpoZ_mono + transcr_ini_TU00188_cplx <-> transcr_elo_TU00188_cplx. tscr_elo_TU00188_ini_rho_dep, no gene assigned.
- 192 ATP C10H12N5O13P3 + 193 CTP C9H12N3O14P3 + 200 GTP C10H12N5O14P3 + 3 H2O + transcr_elo_TU00188_cplx + 149 UTP C9H11N2O15P3 -> GreA_mono_inact + GreB_mono_inact + Mfd_mono_inact + NusA_mono_inact + NusG_mono_inact + Rho_hexa_inact + RpoZ_mono_inact + TU00188_DNA_neu + 3 ADP C10H12N5O10P2 + b3924_mRNA + 3 H+ + hRNAP_inact + 3 Phosphate + 731 Diphosphate. tscr_elo_term_TU00188_rho_dep, no gene assigned.
- b3924_mRNA -> b3924_mRNA_1. b3924_mRNA_CONV, no gene assigned.
- b3924_mRNA_1 + 14 fmet_tRNA_met + 14 H2O + 14 rib_30_ini + 14 rib_50 -> 14 IF1_inact + 14 IF2-GDP + 14 IF3_inact + 14 H+ + 14 Phosphate + rib_ini_b3924_14. tl_ini_b3924_14_rib, no gene assigned.
- b3924_mRNA_1 + fmet_tRNA_met + H2O + rib_30_ini + rib_50 -> IF1_inact + IF2-GDP + IF3_inact + H+ + Phosphate + rib_ini_b3924_1. tl_ini_b3924_1_rib, no gene assigned.
- b3924_mRNA_1 + 7 fmet_tRNA_met + 7 H2O + 7 rib_30_ini + 7 rib_50 -> 7 IF1_inact + 7 IF2-GDP + 7 IF3_inact + 7 H+ + 7 Phosphate + rib_ini_b3924_7. tl_ini_b3924_7_rib, no gene assigned.
- TU00191_DNA_neu -> TU00191_DNA_act. TU00191_DNA_act_bind, no gene assigned.
- RNAP_70 + TU00191_DNA_act + 7 ATP C10H12N5O13P3 + 3 CTP C9H12N3O14P3 + 5 GTP C10H12N5O14P3 + UTP C9H11N2O15P3 -> RpoD_mono_inact + 15 Diphosphate + transcr_ini_TU00191_cplx. tscr_ini_TU00191, no gene assigned.
- GreA_mono + GreB_mono + Mfd_mono + NusA_mono + NusG_mono + Rho_hexa + RpoZ_mono + transcr_ini_TU00191_cplx <-> transcr_elo_TU00191_cplx. tscr_elo_TU00191_ini_rho_dep, no gene assigned.
- 287 ATP C10H12N5O13P3 + 284 CTP C9H12N3O14P3 + 314 GTP C10H12N5O14P3 + 3 H2O + transcr_elo_TU00191_cplx + 290 UTP C9H11N2O15P3 -> GreA_mono_inact + GreB_mono_inact + Mfd_mono_inact + NusA_mono_inact + NusG_mono_inact + Rho_hexa_inact + RpoZ_mono_inact + TU00191_DNA_neu + 3 ADP C10H12N5O10P2 + b3008_mRNA + 3 H+ + hRNAP_inact + 3 Phosphate + 1172 Diphosphate. tscr_elo_term_TU00191_rho_dep, no gene assigned.
- b3008_mRNA -> b3008_mRNA_1. b3008_mRNA_CONV, no gene assigned.
- b3008_mRNA_1 + 11 fmet_tRNA_met + 11 H2O + 11 rib_30_ini + 11 rib_50 -> 11 IF1_inact + 11 IF2-GDP + 11 IF3_inact + 11 H+ + 11 Phosphate + rib_ini_b3008_11. tl_ini_b3008_11_rib, no gene assigned.
- b3008_mRNA_1 + fmet_tRNA_met + H2O + rib_30_ini + rib_50 -> IF1_inact + IF2-GDP + IF3_inact + H+ + Phosphate + rib_ini_b3008_1. tl_ini_b3008_1_rib, no gene assigned.
- b3008_mRNA_1 + 23 fmet_tRNA_met + 23 H2O + 23 rib_30_ini + 23 rib_50 -> 23 IF1_inact + 23 IF2-GDP + 23 IF3_inact + 23 H+ + 23 Phosphate + rib_ini_b3008_23. tl_ini_b3008_23_rib, no gene assigned.
- TU00192_DNA_neu -> TU00192_DNA_act. TU00192_DNA_act_bind, no gene assigned.
- RNAP_70 + TU00192_DNA_act + 7 ATP C10H12N5O13P3 + CTP C9H12N3O14P3 + 4 GTP C10H12N5O14P3 + 4 UTP C9H11N2O15P3 -> RpoD_mono_inact + 15 Diphosphate + transcr_ini_TU00192_cplx. tscr_ini_TU00192, no gene assigned.
- GreA_mono + GreB_mono + Mfd_mono + NusA_mono + NusG_mono + RpoZ_mono + transcr_ini_TU00192_cplx <-> transcr_elo_TU00192_cplx. tscr_elo_TU00192_ini, no gene assigned.
- 304 ATP C10H12N5O13P3 + 325 CTP C9H12N3O14P3 + 339 GTP C10H12N5O14P3 + transcr_elo_TU00192_cplx + 270 UTP C9H11N2O15P3 -> GreA_mono_inact + GreB_mono_inact + Mfd_mono_inact + NusA_mono_inact + NusG_mono_inact + RpoZ_mono_inact + TU00192_DNA_neu + b2551_mRNA + hRNAP_inact + 1238 Diphosphate. tscr_elo_term_TU00192, no gene assigned.
- b2551_mRNA -> b2551_mRNA_1. b2551_mRNA_CONV, no gene assigned.
- b2551_mRNA_1 + 12 fmet_tRNA_met + 12 H2O + 12 rib_30_ini + 12 rib_50 -> 12 IF1_inact + 12 IF2-GDP + 12 IF3_inact + 12 H+ + 12 Phosphate + rib_ini_b2551_12. tl_ini_b2551_12_rib, no gene assigned.
- b2551_mRNA_1 + fmet_tRNA_met + H2O + rib_30_ini + rib_50 -> IF1_inact + IF2-GDP + IF3_inact + H+ + Phosphate + rib_ini_b2551_1. tl_ini_b2551_1_rib, no gene assigned.
- b2551_mRNA_1 + 24 fmet_tRNA_met + 24 H2O + 24 rib_30_ini + 24 rib_50 -> 24 IF1_inact + 24 IF2-GDP + 24 IF3_inact + 24 H+ + 24 Phosphate + rib_ini_b2551_24. tl_ini_b2551_24_rib, no gene assigned.
- TU00193_DNA_neu -> TU00193_DNA_act. TU00193_DNA_act_bind, no gene assigned.
- RNAP_70 + TU00193_DNA_act + 5 ATP C10H12N5O13P3 + 3 CTP C9H12N3O14P3 + 2 GTP C10H12N5O14P3 + 6 UTP C9H11N2O15P3 -> RpoD_mono_inact + 15 Diphosphate + transcr_ini_TU00193_cplx. tscr_ini_TU00193, no gene assigned.
- GreA_mono + GreB_mono + Mfd_mono + NusA_mono + NusG_mono + Rho_hexa + RpoZ_mono + transcr_ini_TU00193_cplx <-> transcr_elo_TU00193_cplx. tscr_elo_TU00193_ini_rho_dep, no gene assigned.
- 917 ATP C10H12N5O13P3 + 985 CTP C9H12N3O14P3 + 1065 GTP C10H12N5O14P3 + 3 H2O + transcr_elo_TU00193_cplx + 899 UTP C9H11N2O15P3 -> GreA_mono_inact + GreB_mono_inact + Mfd_mono_inact + NusA_mono_inact + NusG_mono_inact + Rho_hexa_inact + RpoZ_mono_inact + TU00193_DNA_neu + TU00193_mRNA + 3 ADP C10H12N5O10P2 + 3 H+ + hRNAP_inact + 3 Phosphate + 3863 Diphosphate. tscr_elo_term_TU00193_rho_dep, no gene assigned.
- RNase_III_dim + TU00193_mRNA <-> TU00193_mRNA_cleav_cplx. TU00193_cleavage_cplx, no gene assigned.
- TU00193_mRNA_cleav_cplx + 231 H2O -> RNase_III_dim_inact + 52 AMP C10H12N5O7P + b3599_mRNA + b3600_mRNA + b3601_mRNA + 63 CMP C9H12N3O8P + 59 GMP C10H12N5O8P + 231 H+ + 55 UMP C9H11N2O9P. TU00193_cleavage, no gene assigned.
- b3599_mRNA -> b3599_mRNA_1. b3599_mRNA_CONV, no gene assigned.
- b3599_mRNA_1 + 18 fmet_tRNA_met + 18 H2O + 18 rib_30_ini + 18 rib_50 -> 18 IF1_inact + 18 IF2-GDP + 18 IF3_inact + 18 H+ + 18 Phosphate + rib_ini_b3599_18. tl_ini_b3599_18_rib, no gene assigned.
- b3599_mRNA_1 + fmet_tRNA_met + H2O + rib_30_ini + rib_50 -> IF1_inact + IF2-GDP + IF3_inact + H+ + Phosphate + rib_ini_b3599_1. tl_ini_b3599_1_rib, no gene assigned.
- b3599_mRNA_1 + 37 fmet_tRNA_met + 37 H2O + 37 rib_30_ini + 37 rib_50 -> 37 IF1_inact + 37 IF2-GDP + 37 IF3_inact + 37 H+ + 37 Phosphate + rib_ini_b3599_37. tl_ini_b3599_37_rib, no gene assigned.
- b3600_mRNA -> b3600_mRNA_1. b3600_mRNA_CONV, no gene assigned.
- b3600_mRNA_1 + 11 fmet_tRNA_met + 11 H2O + 11 rib_30_ini + 11 rib_50 -> 11 IF1_inact + 11 IF2-GDP + 11 IF3_inact + 11 H+ + 11 Phosphate + rib_ini_b3600_11. tl_ini_b3600_11_rib, no gene assigned.
- b3600_mRNA_1 + fmet_tRNA_met + H2O + rib_30_ini + rib_50 -> IF1_inact + IF2-GDP + IF3_inact + H+ + Phosphate + rib_ini_b3600_1. tl_ini_b3600_1_rib, no gene assigned.
- b3600_mRNA_1 + 22 fmet_tRNA_met + 22 H2O + 22 rib_30_ini + 22 rib_50 -> 22 IF1_inact + 22 IF2-GDP + 22 IF3_inact + 22 H+ + 22 Phosphate + rib_ini_b3600_22. tl_ini_b3600_22_rib, no gene assigned.
- b3601_mRNA -> b3601_mRNA_1. b3601_mRNA_CONV, no gene assigned.
- b3601_mRNA_1 + 11 fmet_tRNA_met + 11 H2O + 11 rib_30_ini + 11 rib_50 -> 11 IF1_inact + 11 IF2-GDP + 11 IF3_inact + 11 H+ + 11 Phosphate + rib_ini_b3601_11. tl_ini_b3601_11_rib, no gene assigned.